A KEGG organism pathway
Organism: Strongylocentrotus purpuratus (purple sea urchin) (Eukaryotes > Animals > other Deuterostomes > Echinoderms)
Projected from a reference pathway through KEGG orthologs, so not all of it need apply to this organism.

Reaction sequence 1:
1) Glycerone phosphate <=> D-Glyceraldehyde 3-phosphate. D-Glyceraldehyde 3-phosphate <=> Glycerone phosphate (R01015, EC 5.3.1.1). Catalysed by triosephosphate isomerase (TIM): 115922580, 548616.
2) D-Glyceraldehyde 3-phosphate <=> 3-Phospho-D-glyceroyl phosphate. D-Glyceraldehyde 3-phosphate + Orthophosphate + NAD+ <=> 3-Phospho-D-glyceroyl phosphate + NADH + H+ (R01061, EC 1.2.1.12). Catalysed by glyceraldehyde 3-phosphate dehydrogenase (phosphorylating): 115918053, 578260.
3) 3-Phospho-D-glyceroyl phosphate <=> 3-Phospho-D-glycerate. ATP + 3-Phospho-D-glycerate <=> ADP + 3-Phospho-D-glyceroyl phosphate (R01512, EC 2.7.2.3). Catalysed by phosphoglycerate kinase: 100890751.
4) 3-Phospho-D-glycerate <=> 2-Phospho-D-glycerate. 2-Phospho-D-glycerate <=> 3-Phospho-D-glycerate (R01518, EC 5.4.2.12). Catalysed by 2,3-bisphosphoglycerate-independent phosphoglycerate mutase: 591606.
5) 2-Phospho-D-glycerate <=> Phosphoenolpyruvate. 2-Phospho-D-glycerate <=> Phosphoenolpyruvate + H2O (R00658, EC 4.2.1.11). Catalysed by enolase 1/2/3: 115918697, 579256; enolase 4: eno4 (583138).
6) Phosphoenolpyruvate => Pyruvate. ATP + Pyruvate <=> ADP + Phosphoenolpyruvate (R00200, EC 2.7.1.40). Catalysed by pyruvate kinase: 592628.

Reaction sequence 2:
1) Ammonia => Carbamoyl phosphate. 2 ATP + Ammonia + CO2 + H2O <=> 2 ADP + Orthophosphate + Carbamoyl phosphate (R00149, EC 6.3.4.16). Catalysed by carbamoyl-phosphate synthase (ammonia): cps1 (584369).
2) Carbamoyl phosphate + L-Ornithine => L-Citrulline. Carbamoyl phosphate + L-Ornithine <=> Orthophosphate + L-Citrulline (R01398, EC 2.1.3.3). Catalysed by ornithine carbamoyltransferase: otc (588878).
3) L-Citrulline + L-Aspartate => N-(L-Arginino)succinate. ATP + L-Citrulline + L-Aspartate <=> AMP + Diphosphate + N-(L-Arginino)succinate (R01954, EC 6.3.4.5). Catalysed by argininosuccinate synthase: ass1 (584034).
4) N-(L-Arginino)succinate => L-Arginine + Fumarate. N-(L-Arginino)succinate <=> Fumarate + L-Arginine (R01086, EC 4.3.2.1). Catalysed by argininosuccinate lyase: asl (574725).
5) L-Arginine => L-Ornithine + Urea. L-Arginine + H2O <=> L-Ornithine + Urea (R00551, EC 3.5.3.1). Catalysed by arginase: 586250.

Reaction sequence 3:
1) D-Fructose 6-phosphate + D-Glyceraldehyde 3-phosphate <=> D-Erythrose 4-phosphate + D-Xylulose 5-phosphate (R01067, EC 2.2.1.1). Catalysed by transketolase: 576207.
2) D-Erythrose 4-phosphate + D-Fructose 6-phosphate <=> Sedoheptulose 7-phosphate + D-Glyceraldehyde 3-phosphate. Sedoheptulose 7-phosphate + D-Glyceraldehyde 3-phosphate <=> D-Erythrose 4-phosphate + D-Fructose 6-phosphate (R08575, EC 2.2.1.2). Catalysed by transaldolase: taldo1 (587780).
3) Sedoheptulose 7-phosphate + D-Glyceraldehyde 3-phosphate <=> D-Ribose 5-phosphate + D-Xylulose 5-phosphate (R01641, EC 2.2.1.1). Catalysed by transketolase: 576207.
4) D-Xylulose 5-phosphate <=> D-Ribulose 5-phosphate. D-Ribulose 5-phosphate <=> D-Xylulose 5-phosphate (R01529, EC 5.1.3.1). Catalysed by ribulose-phosphate 3-epimerase: 588015.
5) D-Ribulose 5-phosphate <=> D-Ribose 5-phosphate. D-Ribose 5-phosphate <=> D-Ribulose 5-phosphate (R01056, EC 5.3.1.6). Catalysed by ribose 5-phosphate isomerase A: rpia (575803).

Reaction sequence 4:
1) Oxaloacetate + Acetyl-CoA => Citrate. Citrate + CoA <=> Acetyl-CoA + H2O + Oxaloacetate (R00351, EC 2.3.3.1). Catalysed by citrate synthase: cs (590444).
2) Citrate => Isocitrate. Citrate <=> cis-Aconitate + H2O (R01325, EC 4.2.1.3). Catalysed by aconitate hydratase: aco2 (577783), aco1 (586198). Then: Isocitrate <=> cis-Aconitate + H2O (R01900, EC 4.2.1.3). Catalysed by aconitate hydratase: aco2, aco1. Alternatively: Citrate <=> Isocitrate (R01324, EC 4.2.1.3). Catalysed by aconitate hydratase: aco2, aco1.
3) Isocitrate => 2-Oxoglutarate. Isocitrate + NADP+ <=> Oxalosuccinate + NADPH + H+ (R01899, EC 1.1.1.42). Catalysed by isocitrate dehydrogenase: idh2 (580429), idh1 (581147). Then: Oxalosuccinate <=> 2-Oxoglutarate + CO2 (R00268, EC 1.1.1.42). Catalysed by isocitrate dehydrogenase: idh2, idh1. Alternatively: Isocitrate + NADP+ <=> 2-Oxoglutarate + CO2 + NADPH + H+ (R00267, EC 1.1.1.42). Catalysed by isocitrate dehydrogenase: idh2, idh1. Alternatively: Isocitrate + NAD+ <=> 2-Oxoglutarate + CO2 + NADH + H+ (R00709, EC 1.1.1.41). Catalysed by isocitrate dehydrogenase (NAD+): idh3g (578131), idh3b (584151), idh3a (587700).

Reaction sequence 5:
1) 3-Phospho-D-glycerate <=> 3-Phosphonooxypyruvate. 3-Phospho-D-glycerate + NAD+ <=> 3-Phosphonooxypyruvate + NADH + H+ (R01513, EC 1.1.1.95). Catalysed by D-3-phosphoglycerate dehydrogenase / 2-oxoglutarate reductase: phgdh (590971).
2) 3-Phosphonooxypyruvate <=> O-Phospho-L-serine. O-Phospho-L-serine + 2-Oxoglutarate <=> 3-Phosphonooxypyruvate + L-Glutamate (R04173, EC 2.6.1.52). Catalysed by phosphoserine aminotransferase: psat1 (580016).
3) O-Phospho-L-serine => L-Serine. O-Phospho-L-serine + H2O <=> L-Serine + Orthophosphate (R00582, EC 3.1.3.3). Catalysed by phosphoserine phosphatase: 115926729, 578165.

Reaction sequence 6:
1) L-Glutamate => L-Glutamyl 5-phosphate. ATP + L-Glutamate <=> ADP + L-Glutamyl 5-phosphate (R00239, EC 2.7.2.11). Catalysed by delta-1-pyrroline-5-carboxylate synthetase: 115924090, 576086.
2) L-Glutamyl 5-phosphate => L-Glutamate 5-semialdehyde. L-Glutamate 5-semialdehyde + Orthophosphate + NADP+ <=> L-Glutamyl 5-phosphate + NADPH + H+ (R03313, EC 1.2.1.41). Catalysed by delta-1-pyrroline-5-carboxylate synthetase: 115924090, 576086.
3) L-Glutamate 5-semialdehyde => (S)-1-Pyrroline-5-carboxylate. L-Glutamate 5-semialdehyde <=> (S)-1-Pyrroline-5-carboxylate + H2O (R03314). Non-enzymatic.
4) (S)-1-Pyrroline-5-carboxylate => L-Proline. L-Proline + NADP+ <=> (S)-1-Pyrroline-5-carboxylate + NADPH + H+ (R01251, EC 1.5.1.2). Catalysed by pyrroline-5-carboxylate reductase: 115923412, 583853, 583871, 586502.

Reaction sequence 7:
1) L-Serine + L-Homocysteine => L-Cystathionine. L-Serine + L-Homocysteine <=> L-Cystathionine + H2O (R01290, EC 4.2.1.22). Catalysed by cystathionine beta-synthase: 105443556, 591266.
2) L-Cystathionine => L-Cysteine. L-Cystathionine + H2O <=> L-Cysteine + Ammonia + 2-Oxobutanoate (R01001, EC 4.4.1.1). Catalysed by cystathionine gamma-lyase: cth (762952).

Further reactions:
  3-Methyl-2-oxobutanoic acid <=> L-Valine. L-Valine + 2-Oxoglutarate <=> 3-Methyl-2-oxobutanoic acid + L-Glutamate (R01214, EC 2.6.1.42). Catalysed by branched-chain amino acid aminotransferase: 115919491, 583254.
  (S)-3-Methyl-2-oxopentanoic acid <=> L-Isoleucine. L-Isoleucine + 2-Oxoglutarate <=> (S)-3-Methyl-2-oxopentanoic acid + L-Glutamate (R02199, EC 2.6.1.42). Catalysed by branched-chain amino acid aminotransferase: 115919491, 583254.
  L-Homocysteine => L-Methionine. 5-Methyltetrahydrofolate + L-Homocysteine <=> Tetrahydrofolate + L-Methionine (R00946, EC 2.1.1.13). Catalysed by 5-methyltetrahydrofolate--homocysteine methyltransferase: 579215.
  L-Glutamate => N-Acetyl-L-glutamate. Acetyl-CoA + L-Glutamate <=> CoA + N-Acetyl-L-glutamate (R00259, EC 2.3.1.1). Catalysed by N-acetylglutamate synthase: nags (591447).
  L-Threonine => 2-Oxobutanoate. L-Threonine <=> 2-Oxobutanoate + Ammonia (R00996, EC 4.3.1.19). Catalysed by threonine dehydratase: 115918011, 583271; L-serine/L-threonine ammonia-lyase: 594261.
  L-Methionine => S-Adenosyl-L-methionine. Orthophosphate + Diphosphate + S-Adenosyl-L-methionine <=> ATP + L-Methionine + H2O (R00177, EC 2.5.1.6). Catalysed by S-adenosylmethionine synthetase: 548618, mat2b (577812), 594552.
  N-Acetylornithine => L-Ornithine. N-Acetylornithine + H2O <=> Acetate + L-Ornithine (R00669, EC 3.5.1.14). Catalysed by aminoacylase: 115918107, 577570, 578000.
  D-Fructose 6-phosphate <=> D-Fructose 1,6-bisphosphate. ATP + D-Fructose 6-phosphate <=> ADP + D-Fructose 1,6-bisphosphate (R00756, EC 2.7.1.11). Catalysed by 6-phosphofructokinase 1: 548617.
  D-Fructose 1,6-bisphosphate <=> D-Glyceraldehyde 3-phosphate. D-Fructose 1,6-bisphosphate <=> Glycerone phosphate + D-Glyceraldehyde 3-phosphate (R01068, EC 4.1.2.13). Catalysed by fructose-bisphosphate aldolase, class I: 548623.
  Phenylpyruvate => L-Phenylalanine. L-Phenylalanine + 2-Oxoglutarate <=> Phenylpyruvate + L-Glutamate (R00694, EC 2.6.1.1). Catalysed by aspartate aminotransferase, cytoplasmic: got1 (589279); aspartate aminotransferase, mitochondrial: got2 (592180).
  3-(4-Hydroxyphenyl)pyruvate => L-Tyrosine. L-Tyrosine + 2-Oxoglutarate <=> 3-(4-Hydroxyphenyl)pyruvate + L-Glutamate (R00734, EC 2.6.1.1). Catalysed by aspartate aminotransferase, cytoplasmic: got1; aspartate aminotransferase, mitochondrial: got2.
  O-Acetyl-L-serine + Hydrogen sulfide => L-Cysteine. O-Acetyl-L-serine + Hydrogen sulfide <=> L-Cysteine + Acetate (R00897, EC 2.5.1.47). Catalysed by cysteine synthase: 587322.
  D-Ribose 5-phosphate => 5-Phospho-alpha-D-ribose 1-diphosphate. ATP + D-Ribose 5-phosphate <=> AMP + 5-Phospho-alpha-D-ribose 1-diphosphate (R01049, EC 2.7.6.1). Catalysed by ribose-phosphate pyrophosphokinase: 585120.
  Pyruvate => Oxaloacetate. ATP + Pyruvate + HCO3- <=> ADP + Orthophosphate + Oxaloacetate (R00344, EC 6.4.1.1). Catalysed by pyruvate carboxylase: pc (574782).
  L-Aspartate <=> Oxaloacetate. L-Aspartate + 2-Oxoglutarate <=> Oxaloacetate + L-Glutamate (R00355, EC 2.6.1.1). Catalysed by aspartate aminotransferase, cytoplasmic: got1; aspartate aminotransferase, mitochondrial: got2.
  L-Aspartate => L-Asparagine. ATP + L-Aspartate + L-Glutamine + H2O <=> AMP + Diphosphate + L-Asparagine + L-Glutamate (R00578, EC 6.3.5.4). Catalysed by asparagine synthase (glutamine-hydrolysing): 575946, 591708, 755913, 756936.
  L-Glutamate => L-Glutamine. ATP + L-Glutamate + Ammonia <=> ADP + Orthophosphate + L-Glutamine (R00253, EC 6.3.1.2). Catalysed by glutamine synthetase: glul (574926).
  L-Threonine <=> Glycine. L-Threonine <=> Glycine + Acetaldehyde (R00751, EC 4.1.2.48). Catalysed by threonine aldolase: 579654.
  Glycine <=> L-Serine. 5,10-Methylenetetrahydrofolate + Glycine + H2O <=> Tetrahydrofolate + L-Serine (R00945, EC 2.1.2.1). Catalysed by glycine hydroxymethyltransferase: shmt1 (593509), shmt2 (754129).
  L-Serine => Pyruvate. L-Serine <=> Pyruvate + Ammonia (R00220, EC 4.3.1.17, 4.3.1.19). Catalysed by threonine dehydratase: 115918011, 583271; L-serine/L-threonine ammonia-lyase: 594261.
  2-Oxoglutarate <=> L-Glutamate. L-Alanine + 2-Oxoglutarate <=> Pyruvate + L-Glutamate (R00258, EC 2.6.1.2). Catalysed by alanine transaminase: 580780.
  (S)-1-Pyrroline-5-carboxylate => L-Proline. L-Proline + NAD+ <=> (S)-1-Pyrroline-5-carboxylate + NADH + H+ (R01248, EC 1.5.1.2). Catalysed by pyrroline-5-carboxylate reductase: 115923412, 583853, 583871, 586502.
  O-Phospho-L-serine => L-Cysteine. O-Phospho-L-serine + Hydrogen sulfide <=> L-Cysteine + Orthophosphate (R07274, EC 2.5.1.47). Catalysed by cysteine synthase: 587322.
  L-Phenylalanine => L-Tyrosine. Tetrahydrobiopterin + L-Phenylalanine + Oxygen <=> Dihydrobiopterin + L-Tyrosine + H2O (R01795, EC 1.14.16.1). Catalysed by phenylalanine-4-hydroxylase: 115925164, 581035, 584386.
  L-Leucine <=> 4-Methyl-2-oxopentanoate. L-Leucine + 2-Oxoglutarate <=> 4-Methyl-2-oxopentanoate + L-Glutamate (R01090, EC 2.6.1.42). Catalysed by branched-chain amino acid aminotransferase: 115919491, 583254.

Other genes on the map:
  115928103: glutamate synthase (NADH) [K00264; EC 1.4.1.14]
  754163: putative glutamate synthase [NADPH] [K00264; EC 1.4.1.14]

Name of this pathway: Biosynthesis of amino acids - Strongylocentrotus purpuratus (purple sea urchin)
KEGG pathway spu01230
Class: Pathway map

Modules complete in this genome:
  Serine biosynthesis, glycerate-3P => serine (M00020)
  Urea cycle (M00029)
  Cysteine biosynthesis, homocysteine + serine => cysteine (M00338)
  Citrate cycle, first carbon oxidation, oxaloacetate => 2-oxoglutarate (M00010)
  Glycolysis, core module involving three-carbon compounds (M00002)
  PRPP biosynthesis, ribose-5P => PRPP (M00005)
  Pentose phosphate pathway, non-oxidative phase, fructose-6P => ribose-5P (M00007)
  Proline biosynthesis, glutamate => proline (M00015)
  Arginine biosynthesis, ornithine => arginine (M00844)
